Carbohydrate Metabolism in an organism or community that the file does not name
Subsystem of SRR9275227.asm1 (Gibbons-Lab/2021_microbiome_course_data), a genome-scale metabolic model of an organism or community that the file does not name. It holds 3 reactions and 1 gene.
The model file names no subsystems; reactions are grouped by the subsystem or pathway that their identifiers have in BiGG, VMH, KEGG or MetaCyc, so a group may be only a fragment of its pathway.

- D-Glucose ⇌ Beta-D-Glucose in the cytosol. Alpha-D-Glucose 1-epimerase, no gene assigned.
- ATP + Beta-D-Glucose → ADP + Beta D glucose 6 phosphate + H+ in the cytosol. ATP D-glucose 6-phosphotransferase, encoded by k141_72_167.
- ATP + D-Glucose → ADP + D-Glucose 6-phosphate + H+ in the cytosol. Hexokinase (D-glucose:ATP), encoded by k141_72_167.